bin42.fa_assembly.RAST.mdl (vicru93/Community-scale-metabolic-modelling-in-AD): Phenylalanine, tyrosine and tryptophan biosynthesis
Organism: an organism or community that the file does not name
11 reactions and 14 genes.
The model file names no subsystems; reactions are grouped by the subsystem or pathway that their identifiers have in BiGG, VMH, KEGG or MetaCyc, so a group may be only a fragment of its pathway.

1. L-arogenate:2-oxoglutarate aminotransferase, EC 2.6.1.78, 2.6.1.57
   Oxaloacetate + Pretyrosine <-> L-Aspartate + Prephenate  (cytosol)
   Genes: bin42.fa_assembly.RAST.CDS.1473 and bin42.fa_assembly.RAST.CDS.1646

2. Prephenate:NAD+ oxidoreductase(decarboxylating), EC 1.3.1.12
   NAD + Prephenate -> NADH + CO2 + p-hydroxyphenylpyruvate  (cytosol)
   Genes: bin42.fa_assembly.RAST.CDS.55_mRNA and bin42.fa_assembly.RAST.CDS.55

3. Phosphoenolpyruvate:D-erythrose-4-phosphate C-(1-carboxyvinyl)transferase (phosphate hydrolysing, 2-carboxy-2-oxoethyl-forming), EC 2.5.1.54, 4.1.2.15
   H2O + Phosphoenolpyruvate + D-Erythrose4-phosphate -> Phosphate + DAHP  (cytosol)
   Genes: bin42.fa_assembly.RAST.CDS.58_mRNA and bin42.fa_assembly.RAST.CDS.58

4. 2-Dehydro-3-deoxy-D-arabino-heptonate 7-phosphate phosphate-lyase (cyclyzing), EC 4.2.3.4
   DAHP -> Phosphate + 5-Dehydroquinate  (cytosol)
   Genes: bin42.fa_assembly.RAST.CDS.56 and bin42.fa_assembly.RAST.CDS.56_mRNA

5. 3-Dehydroquinate hydro-lyase, EC 4.2.1.10
   5-Dehydroquinate -> H2O + 3-Dehydroshikimate  (cytosol)
   Genes: bin42.fa_assembly.RAST.CDS.1572_mRNA and bin42.fa_assembly.RAST.CDS.1572

6. Shikimate:pyrroloquinoline-quinone 3-oxidoreductase, EC 1.1.5.8, 1.1.99.25
   PQQH2 + 3-Dehydroshikimate -> Pyrroloquinoline-quinone + Shikimate  (cytosol)

7. ATP:shikimate 3-phosphotransferase, EC 2.7.1.71
   ATP + Shikimate -> ADP + H+ + 3-phosphoshikimate  (cytosol)
   Genes: bin42.fa_assembly.RAST.CDS.1571_mRNA and bin42.fa_assembly.RAST.CDS.1571

8. Phosphoenolpyruvate:3-phosphoshikimate 5-O-(1-carboxyvinyl)-transferase, EC 2.5.1.19
   Phosphoenolpyruvate + 3-phosphoshikimate <-> Phosphate + 5-O--1-Carboxyvinyl-3-phosphoshikimate  (cytosol)
   Genes: bin42.fa_assembly.RAST.CDS.55_mRNA and bin42.fa_assembly.RAST.CDS.55

9. 5-O-(1-Carboxyvinyl)-3-phosphoshikimate phosphate-lyase (chorismate-forming), EC 4.2.3.5
   5-O--1-Carboxyvinyl-3-phosphoshikimate -> Phosphate + Chorismate  (cytosol)
   Genes: bin42.fa_assembly.RAST.CDS.54_mRNA and bin42.fa_assembly.RAST.CDS.54

10. Chorismate pyruvatemutase, EC 5.4.99.5
   Chorismate -> Prephenate  (cytosol)

11. L-arogenate hydro-lyase (decarboxylating; L-phenylalanine-forming), EC 4.2.1.51, 4.2.1.91
   H+ + Pretyrosine -> H2O + CO2 + L-Phenylalanine  (cytosol)